Cardiolipin Biosynthesis CL(15:0/18:0/a-21:0/a-21:0) (SMP0221844)

Organism: Homo sapiens
Category: Metabolite Pathway / Metabolic

Summary
Cardiolipin (CL) is an important component of the inner mitochondrial membrane where it constitutes about 20% of the total lipid composition. It is essential for the optimal function of numerous enzymes that are involved in mitochondrial energy metabolism (Wikipedia). Cardiolipin biosynthesis occurs mainly in the mitochondria, but there also exists an alternative synthesis route for CDP-diacylglycerol that takes place in the endoplasmic reticulum. This second route may supplement this pathway. All membrane-localized enzymes are coloured dark green in the image. First, dihydroxyacetone phosphate (or glycerone phosphate) from glycolysis is used by the cytosolic enzyme glycerol-3-phosphate dehydrogenase [NAD(+)] to synthesize sn-glycerol 3-phosphate. Second, the mitochondrial outer membrane enzyme glycerol-3-phosphate acyltransferase esterifies an acyl-group to the sn-1 position of sn-glycerol 3-phosphate to form 1-acyl-sn-glycerol 3-phosphate (lysophosphatidic acid or LPA). Third, the enzyme 1-acyl-sn-glycerol-3-phosphate acyltransferase converts LPA into phosphatidic acid (PA or 1,2-diacyl-sn-glycerol 3-phosphate) by esterifying an acyl-group to the sn-2 position of the glycerol backbone. PA is then transferred to the inner mitochondrial membrane to continue cardiolipin synthesis. Fourth, magnesium-dependent phosphatidate cytidylyltransferase catalyzes the conversion of PA into CDP-diacylglycerol. Fifth, CDP-diacylglycerol--glycerol-3-phosphate 3-phosphatidyltransferase synthesizes phosphatidylglycerophosphate (PGP). Sixth, phosphatidylglycerophosphatase and protein-tyrosine phosphatase dephosphorylates PGP to form phosphatidylglycerol (PG). Last, cardiolipin synthase catalyzes the synthesis of cardiolipin by transferring a phosphatidyl group from a second CDP-diacylglycerol to PG. It requires a divalent metal cation cofactor.

Proteins
Glycerol-3-phosphate dehydrogenase [NAD(+)], cytoplasmic (GPD1, P21695); 1-Acyl-sn-glycerol-3-phosphate acyltransferase epsilon (AGPAT5, Q9NUQ2); Phosphatidate cytidylyltransferase 2 (CDS2, O95674); CDP-diacylglycerol--glycerol-3-phosphate 3-phosphatidyltransferase, mitochondrial (PGS1, Q32NB8); Phosphatidylglycerophosphatase and protein-tyrosine phosphatase 1 (PTPMT1, Q8WUK0); Cardiolipin synthase (CRLS1, Q9UJA2); Glycerol-3-phosphate acyltransferase

Genes in the diagram
GPAM

Metabolites
CDP-DG(15:0/15:0); Coenzyme A; Cytidine monophosphate; Cytidine triphosphate; Dihydroxyacetone phosphate; Glycerol 3-phosphate; Hydrogen Ion; LysoPA(15:0/0:0); NAD; NADH; Oleoyl-CoA; PA(15:0/15:0); PG(16:0/16:0); PGP(15:0/15:0); Phosphate; Pyrophosphate; Tetradecanoyl-CoA ; Water

Reactions among these elements
1. Dihydroxyacetone phosphate + NADH => Glycerol 3-phosphate + NAD; enzyme: Glycerol-3-phosphate dehydrogenase [NAD(+)], cytoplasmic (GPD1)
2. CDP-DG(15:0/15:0) + Glycerol 3-phosphate => PGP(15:0/15:0) + Cytidine monophosphate; enzyme: CDP-diacylglycerol--glycerol-3-phosphate 3-phosphatidyltransferase, mitochondrial

References
PMID 16678169, PMID 21173190, PMID 22409430, PMID 16460752, PMID 24549054, PMID 7772607, PMID 14702039, PMID 17974005